# Cardiolipin Biosynthesis CL(i-12:0/a-13:0/18:2(9Z,11Z)/18:2(9Z,11Z)) (SMP0049446, PW050354)

Organism: Homo sapiens
Category: Disease

## Description
Cardiolipin (CL) is an important component of the inner mitochondrial membrane where it constitutes about 20% of the total lipid composition. It is essential for the optimal function of numerous enzymes that are involved in mitochondrial energy metabolism. (Wikipedia) Cardiolipin biosynthesis occurs mainly in the mitochondria, but there also exists an alternative synthesis route for CDP-diacylglycerol that takes place in the endoplasmic reticulum. This second route may supplement this pathway. All membrane-localized enzymes are coloured dark green in the image. First, dihydroxyacetone phosphate (or glycerone phosphate) from glycolysis is used by the cytosolic enzyme glycerol-3-phosphate dehydrogenase [NAD(+)] to synthesize sn-glycerol 3-phosphate. Second, the mitochondrial outer membrane enzyme glycerol-3-phosphate acyltransferase esterifies an acyl-group to the sn-1 position of sn-glycerol 3-phosphate to form 1-acyl-sn-glycerol 3-phosphate (lysophosphatidic acid or LPA). Third, the enzyme 1-acyl-sn-glycerol-3-phosphate acyltransferase converts LPA into phosphatidic acid (PA or 1,2-diacyl-sn-glycerol 3-phosphate) by esterifying an acyl-group to the sn-2 position of the glycerol backbone. PA is then transferred to the inner mitochondrial membrane to continue cardiolipin synthesis. Fourth, magnesium-dependent phosphatidate cytidylyltransferase catalyzes the conversion of PA into CDP-diacylglycerol. Fifth, CDP-diacylglycerol--glycerol-3-phosphate 3-phosphatidyltransferase synthesizes phosphatidylglycerophosphate (PGP). Sixth, phosphatidylglycerophosphatase and protein-tyrosine phosphatase dephosphorylates PGP to form phosphatidylglycerol (PG). Last, cardiolipin synthase catalyzes the synthesis of cardiolipin by transferring a phosphatidyl group from a second CDP-diacylglycerol to PG. It requires a divalent metal cation cofactor. Newly synthesized cardiolipins undergo remodeling, a process carried out by the enzyme tafazzin. A mutated tafazzin gene disrupts this post-synthetic remodeling and causes Barth syndrome (BTHS), an X-linked human disease (PMID: 16973164). BTHS patients seem to lack acyl specificity and consequently, many potential cardiolipin species can exist (PMID: 16226238).

## Reactions
1. NADH + Dihydroxyacetone phosphate + Hydrogen Ion => NAD + Glycerol 3-phosphate; enzyme: Glycerol-3-phosphate dehydrogenase [NAD(+)], cytoplasmic (GPD1)
2. Isododecanoyl-CoA + Glycerol 3-phosphate => Coenzyme A + LPA(i-12:0/0:0); enzyme: Glycerol-3-phosphate acyltransferase 1, mitochondrial (GPAM)
3. LPA(i-12:0/0:0) + Anteisotridecanoyl-CoA => Coenzyme A + PA(i-12:0/a-13:0); enzyme: 1-acyl-sn-glycerol-3-phosphate acyltransferase epsilon (AGPAT5)
4. Cytidine triphosphate + PA(i-12:0/a-13:0) => CDP-DG(i-12:0/a-13:0) + Pyrophosphate; enzyme: Phosphatidate cytidylyltransferase 2 (CDS2); EC 2.7.7.41
5. CDP-DG(i-12:0/a-13:0) + Glycerol 3-phosphate => Cytidine monophosphate + PGP(i-12:0/a-13:0); enzyme: CDP-diacylglycerol--glycerol-3-phosphate 3-phosphatidyltransferase, mitochondrial (PGS1); EC 2.7.8.5
6. Water + PGP(i-12:0/a-13:0) => PG(i-12:0/a-13:0) + Phosphate; enzyme: Phosphatidylglycerophosphatase and protein-tyrosine phosphatase 1 (PTPMT1)
7. CDP-DG(18:2(9Z,11Z)/18:2(9Z,11Z)) + PG(i-12:0/a-13:0) => Cytidine monophosphate + CL(i-12:0/a-13:0/18:2(9Z,11Z)/18:2(9Z,11Z)); enzyme: Cardiolipin synthase (CRLS1)

## Linked pathways
Glycolysis via Dihydroxyacetone phosphate

## Proteins
Phosphatidate cytidylyltransferase 2 (CDS2, O95674); Cardiolipin synthase (CRLS1, Q9UJA2); CDP-diacylglycerol--glycerol-3-phosphate 3-phosphatidyltransferase, mitochondrial (PGS1, Q32NB8); Glycerol-3-phosphate acyltransferase 1, mitochondrial (GPAM, Q9HCL2); Glycerol-3-phosphate dehydrogenase [NAD(+)], cytoplasmic (GPD1, P21695); Phosphatidylglycerophosphatase and protein-tyrosine phosphatase 1 (PTPMT1, Q8WUK0); 1-acyl-sn-glycerol-3-phosphate acyltransferase epsilon (AGPAT5, Q9NUQ2)

## Metabolites
Anteisotridecanoyl-CoA; CDP-DG(18:2(9Z,11Z)/18:2(9Z,11Z)); CDP-DG(i-12:0/a-13:0); CL(i-12:0/a-13:0/18:2(9Z,11Z)/18:2(9Z,11Z)); Coenzyme A; Cytidine monophosphate; Cytidine triphosphate; Dihydroxyacetone phosphate; Glycerol 3-phosphate; Hydrogen Ion; Isododecanoyl-CoA; LPA(i-12:0/0:0); NAD; NADH; PA(i-12:0/a-13:0); PG(i-12:0/a-13:0); PGP(i-12:0/a-13:0); Phosphate; Pyrophosphate; Water

## References
PMID 16678169, PMID 21173190, PMID 22409430, PMID 18238778, PMID 16460752, PMID 24549054, PMID 7772607, PMID 14702039, PMID 17974005